Methylglyoxal Metabolism in Escherichia coli (genome 562.13754)
Subsystem of BiGGr 562_13754, a genome-scale metabolic model of Escherichia coli (genome 562.13754). It holds 9 reactions and 10 genes.
The model file names no subsystems; reactions are grouped by the subsystem or pathway that their identifiers have in BiGG, VMH, KEGG or MetaCyc, so a group may be only a fragment of its pathway.

1. methylglyoxal synthase (MGSA), EC 4.2.3.3
   glycerone phosphate(2-) => methylglyoxal + phosphate  (cytosol)
   Genes: FLPILCDE_01371

2. lactoylglutathione lyase (LGTHL), EC 4.4.1.5
   glutathionate(1-) + methylglyoxal => (R)-S-lactoylglutathionate(1-)  (cytosol)
   Genes: FLPILCDE_02043

3. hydroxyacylglutathione hydrolase (GLYOX), EC 3.1.2.6
   H2O + (R)-S-lactoylglutathionate(1-) => glutathionate(1-) + hydron + (R)-lactate  (cytosol)
   Genes: FLPILCDE_00565

4. aldose reductase (methylglyoxal) (ALR2), EC 1.1.1, 1.1.1.-
   hydron + methylglyoxal + NADPH(4-) => hydroxyacetone + NADP(3-)  (cytosol)
   Genes: FLPILCDE_03415 or FLPILCDE_00560 or FLPILCDE_02179 or FLPILCDE_03406

5. L-Lactaldehyde:NADP+ 1-oxidoreductase (LALDO3), EC 1.1.1.283, 1.2.1.49
   hydron + methylglyoxal + NADPH(4-) => (S)-lactaldehyde + NADP(3-)  (cytosol)

6. D-Lactaldehyde:NAD+ 1-oxidoreductase (LALDO2x), EC 1.1.1.78, 1.1.1.79
   hydron + methylglyoxal + NADH(2-) => (R)-lactaldehyde + NAD(1-)  (cytosol)
   Genes: FLPILCDE_04350

7. aldose reductase (methylglyoxal) (nadh) (ALR2x)
   hydron + methylglyoxal + NADH(2-) => hydroxyacetone + NAD(1-)  (cytosol)
   Genes: FLPILCDE_02169

8. glyoxalase III (GLYOX3), EC 4.2.1.130
   H2O + methylglyoxal => hydron + (R)-lactate  (cytosol)
   Genes: FLPILCDE_02356

9. Aminoacetone:oxygen oxidoreductase(deaminating)(flavin-containing) (AACTOOR), EC 1.4.3.21, 1.4.3.4, 1.4.3.6
   ammonioacetone + H2O + dioxygen => hydrogen peroxide + methylglyoxal + ammonium  (cytosol)